Aminoacyl-tRNA biosynthesis in Chlamydia trachomatis A/5291
Subsystem of Path2Models BMID000000142340, a genome-scale metabolic model of Chlamydia trachomatis A/5291. It holds 26 reactions and 42 genes.
The model assigns no subsystems; reactions are grouped by the KEGG pathway of their KEGG reaction, so a group may be only a fragment of its pathway. Arrows are two-way because the pipeline did not curate directions.

- (6S)-5,6,7,8-tetrahydrofolate + N-formylmethionyl-tRNA(fMet) <=> 10-formyltetrahydrofolate(2-) + Met-tRNA(Met) in the intracellular. 10-Formyltetrahydrofolate:L-methionyl-tRNA N-formyltransferase (EC 2.1.2.9), encoded by A5291_00570. KEGG R03940.
- H(+) + diphosphate(3-) + AMP + Met-tRNA(Met) <=> ATP + L-methionine zwitterion + tRNA(Met) in the intracellular. L-Methionine:tRNAMet ligase (AMP-forming) (EC 6.1.1.10), encoded by A5291_00034 or MetaCyc_GJU4_33_MONOMER. KEGG R03659.
- H(+) + ATP + L-cysteine zwitterion + tRNA(Cys) <=> diphosphate(3-) + AMP + L-cysteinyl-tRNA(Cys) in the intracellular. L-Cysteine:tRNA(Cys) ligase (AMP-forming) (EC 6.1.1.16), encoded by A5291_00843 or MetaCyc_GJU4_831_MONOMER. KEGG R03650.
- ATP + L-glutamate + tRNA(Glu) <=> diphosphate(3-) + AMP + L-glutamyl-tRNA(Glu) in the intracellular. L-glutamate:tRNA(Glu) ligase (AMP-forming) (EC 6.1.1.17, 6.1.1.24), encoded by A5291_00478 or MetaCyc_GJU4_472_MONOMER. KEGG R05578.
- H2O + ATP + L-glutamine zwitterion + L-glutamyl-tRNA(Glu) <=> 2 H(+) + ADP + L-glutamate + Gln-tRNA(Gln) + phosphate in the intracellular. Glu-tRNA(Gln):L-glutamine amido-ligase(ADP-forming) (EC 6.3.5.7), encoded by A5291_00003 or A5291_00004 or A5291_00005 or MetaCyc_GJU4_3_MONOMER. KEGG R03905.
- H(+) + diphosphate(3-) + AMP + Gln-tRNA(Gln) <=> ATP + L-glutamine zwitterion + tRNA(Gln) in the intracellular. L-Glutamine:tRNA(Gln) ligase (AMP-forming) (EC 6.1.1.18), no gene assigned. KEGG R03652.
- H2O + ATP + L-glutamine zwitterion + L-aspartyl-tRNA(Asn) <=> 2 H(+) + ADP + L-glutamate + Asn-tRNA(Asn) + phosphate in the intracellular. Asp-tRNA(Asn):L-glutamine amido-ligase (ADP-forming) (EC 6.3.5.6), encoded by A5291_00003 or A5291_00004 or A5291_00005 or MetaCyc_GJU4_3_MONOMER. KEGG R04212.
- H(+) + diphosphate(3-) + AMP + Asn-tRNA(Asn) <=> L-asparagine zwitterion + ATP + tRNA(Asn) in the intracellular. L-Asparagine:tRNA(Asn) ligase (AMP-forming) (EC 6.1.1.22), no gene assigned. KEGG R03648.
- ATP + L-aspartate(1-) + tRNA(Asn) <=> diphosphate(3-) + AMP + L-aspartyl-tRNA(Asn) in the intracellular. L-Aspartate:tRNAAsp ligase (AMP-forming) (EC 6.1.1.-, 6.1.1.23), no gene assigned. KEGG R03647.
- ATP + L-aspartate(1-) + tRNA(Asp) <=> diphosphate(3-) + AMP + L-aspartyl-tRNA(Asn) in the intracellular. L-Aspartate:tRNA(Asp) ligase (AMP-forming) (EC 6.1.1.12, 6.1.1.23), encoded by A5291_00583 or MetaCyc_GJU4_573_MONOMER. KEGG R05577.
- H(+) + diphosphate(3-) + AMP + L-isoleucyl-tRNA(Ile) <=> L-isoleucine zwitterion + ATP + tRNA(Ile) in the intracellular. L-Isoleucine:tRNA(Ile) ligase (AMP-forming) (EC 6.1.1.5), encoded by A5291_00021. KEGG R03656.
- H(+) + diphosphate(3-) + AMP + L-histidyl-tRNA(His) <=> L-histidine zwitterion + ATP + tRNA(His) in the intracellular. L-Histidine:tRNA(His) ligase (AMP-forming) (EC 6.1.1.21), encoded by A5291_00584 or MetaCyc_GJU4_574_MONOMER. KEGG R03655.
- H(+) + diphosphate(3-) + AMP + L-phenylalanyl-tRNA(Phe) <=> ATP + tRNA(Phe) + L-phenylalanine in the intracellular. L-Phenylalanine:tRNA(Ala) ligase (AMP-forming) (EC 6.1.1.20), encoded by A5291_00511 or A5291_00900 or MetaCyc_GJU4_505_MONOMER or MetaCyc_GJU4_890_MONOMER. KEGG R03660.
- 2 H(+) + diphosphate(3-) + AMP + Arg-tRNA(Arg) <=> ATP + L-argininium(1+) + tRNA(Arg) in the intracellular. L-Arginine:tRNA(Arg) ligase (AMP-forming) (EC 6.1.1.19), encoded by A5291_00487 or MetaCyc_GJU4_481_MONOMER. KEGG R03646.
- H(+) + diphosphate(3-) + AMP + glycyl-tRNA(Gly) <=> glycine + ATP + tRNA(Gly) in the intracellular. glycine:tRNA(Gly) ligase (AMP-forming) (EC 6.1.1.14), encoded by A5291_00856 or MetaCyc_GJU4_846_MONOMER. KEGG R03654.
- H(+) + diphosphate(3-) + AMP + L-seryl-tRNA(Ser) <=> ATP + L-serine + tRNA(Ser) in the intracellular. L-Serine:tRNA(Ser) ligase (AMP-forming) (EC 6.1.1.11), encoded by A5291_00782 or MetaCyc_GJU4_770_MONOMER. KEGG R03662.
- H(+) + ATP + L-serine + tRNA(Sec) <=> diphosphate(3-) + AMP + L-seryl-tRNA(Sec) in the intracellular. L-serine:tRNASec ligase (AMP-forming) (EC 6.1.1.11), encoded by A5291_00782 or MetaCyc_GJU4_770_MONOMER. KEGG R08218.
- H(+) + diphosphate(3-) + AMP + L-valyl-tRNA(Val) <=> L-valine zwitterion + ATP + tRNA(Val) in the intracellular. L-Valine:tRNAVal ligase (AMP-forming) (EC 6.1.1.9), encoded by A5291_00318 or MetaCyc_GJU4_316_MONOMER. KEGG R03665.
- H(+) + diphosphate(3-) + AMP + Ala-tRNA(Ala) <=> ATP + L-alanine zwitterion + tRNA(Ala) in the intracellular. L-Alanine:tRNA(Ala) ligase (AMP-forming) (EC 6.1.1.7), encoded by A5291_00806 or MetaCyc_GJU4_794_MONOMER. KEGG R03038.
- H(+) + ATP + L-lysinium(1+) + MNXM95609 <=> diphosphate(3-) + AMP + L-lysyl-tRNA(Lys) in the intracellular. L-Lysine:tRNALys ligase (AMP-forming) (EC 6.1.1.6), encoded by A5291_00842 or MetaCyc_GJU4_830_MONOMER. KEGG R03658.
- H(+) + diphosphate(3-) + AMP + Leu-tRNA(Leu) <=> L-leucine zwitterion + ATP + tRNA(Leu) in the intracellular. L-Leucine:tRNA(Leu) ligase (AMP-forming) (EC 6.1.1.4), encoded by A5291_00223 or MetaCyc_GJU4_220_MONOMER. KEGG R03657.
- H(+) + diphosphate(3-) + AMP + L-threonyl-tRNA(Thr) <=> L-threonine zwitterion + ATP + tRNA(Thr) in the intracellular. L-Threonine:tRNA(Thr) ligase (AMP-forming) (EC 6.1.1.3), encoded by A5291_00622 or MetaCyc_GJU4_612_MONOMER. KEGG R03663.
- H(+) + diphosphate(3-) + AMP + L-tryptophyl-tRNA(Trp) <=> ATP + tRNA(Trp) + L-tryptophan zwitterion in the intracellular. L-Tryptophan -tRNA(Trp) ligase (AMP-forming) (EC 6.1.1.2), encoded by A5291_00626 or MetaCyc_GJU4_616_MONOMER. KEGG R03664.
- H(+) + diphosphate(3-) + AMP + L-tyrosyl-tRNA(Tyr) <=> ATP + L-tyrosine zwitterion + tRNA(Tyr) in the intracellular. L-Tyrosine:tRNA(Tyr) ligase (AMP-forming) (EC 6.1.1.1), encoded by A5291_00066 or MetaCyc_GJU4_66_MONOMER. KEGG R02918.
- H(+) + diphosphate(3-) + AMP + L-prolyl-tRNA(Pro) <=> L-proline + ATP + tRNA(Pro) in the intracellular. L-proline:tRNA(Pro) ligase (AMP-forming) (EC 6.1.1.15), encoded by A5291_00420 or MetaCyc_GJU4_415_MONOMER. KEGG R03661.
- H(+) + ATP + tRNA(Gln) + L-glutamate <=> diphosphate(3-) + AMP + L-glutamyl-tRNA(Glu) in the intracellular. L-Glutamate:tRNA(Gln) ligase (AMP-forming) (EC 6.1.1.24), encoded by MetaCyc_GJU4_472_MONOMER. KEGG R03651.